AGORA2 Staphylococcus xylosus NJ: Lysine metabolism
Organism: Staphylococcus xylosus NJ
10 reactions and 13 genes.

- L-3-Aminobutyryl-CoA + H+ → crotonoyl-CoA(4-) + Ammonium in the cytosol. 3-aminobutyryl-CoA ammonia-lyase (EC 4.3.1.14), encoded by g.31520.CDS.1137.
- L-Aspartate 4-semialdehyde + Pyruvate ⇌ 4-hydroxy-tetrahydrodipicolinate + H2O + H+ in the cytosol. 4-hydroxy-tetrahydrodipicolinate synthase, encoded by 1262650.3.1657.peg or 1262650.3.2462.peg.
- 4-hydroxy-tetrahydrodipicolinate + H+ + NADH ⇌ H2O + NAD+ + 2,3,4,5-Tetrahydrodipicolinate in the cytosol. 4-hydroxy-tetrahydrodipicolinate reductase, encoded by 1262650.3.2463.peg.
- L-glutamate + H2O + H+ + 2,3,4,5-Tetrahydrodipicolinate → LL-2,6-Diaminoheptanedioate + 2-Oxoglutarate in the cytosol. L,L-diaminopimelate aminotransferase (irreversible), encoded by 1262650.3.2464.peg.
- LL-2,6-Diaminoheptanedioate ⇌ meso-2,6-Diaminoheptanedioate in the cytosol. diaminopimelate epimerase (EC 5.1.1.7), encoded by g.31520.CDS.2225.
- meso-2,6-Diaminoheptanedioate + H+ → CO2 + L-lysine in the cytosol. diaminopimelate decarboxylase (EC 4.1.1.20), encoded by 1262650.3.1388_22.peg or 1262650.3.2394_21.peg or 1262650.3.2735_21.peg.
- H+ + L-lysine → 1,5-Diaminopentane + CO2 in the cytosol. lysine decarboxylase (EC 4.1.1.18), encoded by g.31520.CDS.113.
- 2-Oxoglutarate + N6-Acetyl-LL-2,6-diaminoheptanedioate ⇌ N Acetyl L 2 amino 6 oxopimelate + L-glutamate in the cytosol. Acetyl-L,L-diaminopimelate aminotransferase (EC 2.6.1.-), encoded by 1262650.3.2465.peg.
- N2-Acetyl-L-aminoadipyl-delta-phosphate + NADPH → N2-Acetyl-L-aminoadipate semialdehyde + NADP+ + phosphate in the cytosol. Lysine biosynthesis AAA pathway 2/AcetylCoA to Lysine, encoded by g.31520.CDS.2501.
- H2O + N6-Acetyl-LL-2,6-diaminoheptanedioate → LL-2,6-Diaminoheptanedioate + Acetate in the cytosol. N-acetyl-L,L-diaminopimelate deacetylase irreversible, encoded by 1262650.3.2466_18.peg.